EMBL GEMs Vibrio alginolyticus RM 24 2: 4 hydroxyphenylacetate catabolism
Organism: Vibrio alginolyticus RM 24 2
7 reactions and 2 genes.
The model file names no subsystems; reactions are grouped by the subsystem or pathway that their identifiers have in BiGG, VMH, KEGG or MetaCyc, so a group may be only a fragment of its pathway.

reaction | equation | compartment | EC | gene rule | PMID
4 hydroxyphenylacetate 3 monooxygenase nadh | H+ + NADH + O2 + 4-Hydroxyphenylacetate => H2O + NAD+ + 3-4-Dihydroxyphenylacetate | cytosol | 1.14.14.9 | WP_053311617.1 | -
3 4 dihydroxyphenylacetate 2 3 dioxygenase | O2 + 3-4-Dihydroxyphenylacetate => H+ + 2-Hydroxy-5-carboxymethylmuconate-Semialdehyde | cytosol | 1.13.11.15 | - | -
4 carboxy 2 hydroxymuconate 6 semialdehyde dehydrogenase | H2O + NAD+ + 2-Hydroxy-5-carboxymethylmuconate-Semialdehyde => 2 H+ + NADH + 5-Carboxymethyl-2-hydroxymuconate | cytosol | 1.2.1.60 | - | -
5 carboxymethyl 2 hydroxymuconate delta isomerase | 5-Carboxymethyl-2-hydroxymuconate => 5-Carboxy-2-oxohept-3-enedioate | cytosol | 5.3.3.10 | - | -
5 carboxy 2 oxohept 3 enedioate decarboxylation | H+ + 5-Carboxy-2-oxohept-3-enedioate => CO2 + 2-Hydroxyhepta-2-4-dienedioate | cytosol | - | WP_053311672.1 | -
2hh24dd hydratase | H2O + 2-Hydroxyhepta-2-4-dienedioate => 4-Hydroxy-2-ketopimelate | cytosol | - | - | -
4h2kpi Lyase | 4-Hydroxy-2-ketopimelate => Pyruvate + Succinic semialdehyde | cytosol | 4.1.2.52 | - | -

Genes: WP_053311617.1, WP_053311672.1